A KEGG organism pathway
Organism: Gloeobacter violaceus (Prokaryotes > Bacteria > Cyanobacteriota > Gloeobacter) (part 3 of 3)
Genes are placed on KEGG's reference pathway by orthology. The organism may not use every step.

[Further reactions]
  ATP + Glycerol <=> ADP + sn-Glycerol 3-phosphate (R00847, EC 2.7.1.30). Catalysed by glycerol kinase: glpK (gll1751).
  Phosphatidate <=> CDP-diacylglycerol. CTP + Phosphatidate <=> Diphosphate + CDP-diacylglycerol (R01799, EC 2.7.7.41). Catalysed by phosphatidate cytidylyltransferase: gll1396.
  Phosphatidate <=> 1-Acyl-sn-glycerol 3-phosphate. Phosphatidate + CoA <=> 1-Acyl-sn-glycerol 3-phosphate + Acyl-CoA (R02241, EC 2.3.1.51). Catalysed by 1-acyl-sn-glycerol-3-phosphate acyltransferase: ORF_ID:gll3009 (gll3009).
  1,2-Diacyl-sn-glycerol <=> Phosphatidate. ATP + 1,2-Diacyl-sn-glycerol <=> ADP + Phosphatidate (R02240, EC 2.7.1.107). Catalysed by diacylglycerol kinase (ATP): gll1242.
  ADP <=> ATP. ATP + NDP <=> ADP + Nucleoside triphosphate (R00331, EC 2.7.4.6). Catalysed by nucleoside-diphosphate kinase: glr0710.
  L-Glutamate 5-semialdehyde <=> L-Glutamyl 5-phosphate. L-Glutamate 5-semialdehyde + Orthophosphate + NADP+ <=> L-Glutamyl 5-phosphate + NADPH + H+ (R03313, EC 1.2.1.41). Catalysed by glutamate-5-semialdehyde dehydrogenase: proA (gll3923).
  N-Acetyl-L-glutamate 5-semialdehyde <=> N-Acetyl-L-glutamate 5-phosphate. N-Acetyl-L-glutamate 5-semialdehyde + Orthophosphate + NADP+ <=> N-Acetyl-L-glutamate 5-phosphate + NADPH + H+ (R03443, EC 1.2.1.38). Catalysed by N-acetyl-gamma-glutamyl-phosphate reductase: argC (glr4010).
  L-Ornithine <=> L-Proline. L-Ornithine <=> L-Proline + Ammonia (R00671, EC 4.3.1.12). Catalysed by arginine dihydrolase / ornithine cyclodeaminase: ORF_ID:glr1758.
  sn-Glycerol 3-phosphate <=> Glycerone phosphate. sn-Glycerol 3-phosphate + NAD+ <=> Glycerone phosphate + NADH + H+ (R00842, EC 1.1.1.94). Catalysed by glycerol-3-phosphate dehydrogenase (NAD(P)+): glpD (glr3667).
  sn-Glycerol 3-phosphate <=> Glycerone phosphate. sn-Glycerol 3-phosphate + NADP+ <=> Glycerone phosphate + NADPH + H+ (R00844, EC 1.1.1.94). Catalysed by glycerol-3-phosphate dehydrogenase (NAD(P)+): glpD.
  sn-Glycerol 3-phosphate <=> 1-Acyl-sn-glycerol 3-phosphate. Acyl phosphate + sn-Glycerol 3-phosphate <=> 1-Acyl-sn-glycerol 3-phosphate + Orthophosphate (R12241, EC 2.3.1.275). Catalysed by acyl phosphate:glycerol-3-phosphate acyltransferase: ORF_ID:gll0663 (gll0663).
  D-Ribulose 5-phosphate <=> D-Xylulose 5-phosphate (R01529, EC 5.1.3.1). Catalysed by ribulose-phosphate 3-epimerase: gll3548.
  D-Fructose 1,6-bisphosphate <=> Glycerone phosphate + D-Glyceraldehyde 3-phosphate (R01068, EC 4.1.2.13). Catalysed by fructose-bisphosphate aldolase, class II: fda (gll0752); fructose-bisphosphate aldolase, class I: fda (gll1025).
  D-Glyceraldehyde 3-phosphate <=> Glycerone phosphate (R01015, EC 5.3.1.1). Catalysed by triosephosphate isomerase (TIM): tpi (gll1040).
  D-Glyceraldehyde 3-phosphate <=> 3-Phospho-D-glyceroyl phosphate. D-Glyceraldehyde 3-phosphate + Orthophosphate + NAD+ <=> 3-Phospho-D-glyceroyl phosphate + NADH + H+ (R01061, EC 1.2.1.12, 1.2.1.59). Catalysed by glyceraldehyde 3-phosphate dehydrogenase (phosphorylating): gap1 (gll3325); glyceraldehyde-3-phosphate dehydrogenase (NAD(P)+) (phosphorylating): gap1 (glr0530).
  D-Glyceraldehyde 3-phosphate <=> 3-Phospho-D-glyceroyl phosphate. D-Glyceraldehyde 3-phosphate + Orthophosphate + NADP+ <=> 3-Phospho-D-glyceroyl phosphate + NADPH + H+ (R01063, EC 1.2.1.59). Catalysed by glyceraldehyde-3-phosphate dehydrogenase (NAD(P)+) (phosphorylating): gap1.
  D-Glyceraldehyde 3-phosphate + D-Fructose 6-phosphate <=> D-Erythrose 4-phosphate + D-Xylulose 5-phosphate. D-Fructose 6-phosphate + D-Glyceraldehyde 3-phosphate <=> D-Erythrose 4-phosphate + D-Xylulose 5-phosphate (R01067, EC 2.2.1.1). Catalysed by transketolase: glr2297.
  D-Glyceraldehyde 3-phosphate + Sedoheptulose 7-phosphate <=> D-Xylulose 5-phosphate + D-Ribose 5-phosphate. Sedoheptulose 7-phosphate + D-Glyceraldehyde 3-phosphate <=> D-Ribose 5-phosphate + D-Xylulose 5-phosphate (R01641, EC 2.2.1.1). Catalysed by transketolase: glr2297.
  D-Ribose 5-phosphate <=> 5-Phospho-alpha-D-ribose 1-diphosphate. ATP + D-Ribose 5-phosphate <=> AMP + 5-Phospho-alpha-D-ribose 1-diphosphate (R01049, EC 2.7.6.1). Catalysed by ribose-phosphate pyrophosphokinase: gll0901.
  D-Ribose 5-phosphate <=> D-Ribulose 5-phosphate (R01056, EC 5.3.1.6). Catalysed by ribose 5-phosphate isomerase A: rpiA (gll0030); ribose 5-phosphate isomerase B: gll1688.
  D-Glyceraldehyde 3-phosphate + Sedoheptulose 7-phosphate <=> D-Erythrose 4-phosphate + D-Fructose 6-phosphate. Sedoheptulose 7-phosphate + D-Glyceraldehyde 3-phosphate <=> D-Erythrose 4-phosphate + D-Fructose 6-phosphate (R08575, EC 2.2.1.2). Catalysed by transaldolase: gll1597, glr3377.
  D-Fructose 6-phosphate <=> D-Fructose 1,6-bisphosphate. D-Fructose 1,6-bisphosphate + H2O <=> D-Fructose 6-phosphate + Orthophosphate (R00762, EC 3.1.3.11). Catalysed by fructose-1,6-bisphosphatase I: fbp (glr3129); fructose-1,6-bisphosphatase II / sedoheptulose-1,7-bisphosphatase: fbp (glr3342).
  2-Oxoadipate <=> Glutaryl-CoA. 2-Oxoadipate + CoA + NAD+ <=> Glutaryl-CoA + CO2 + NADH + H+ (R01933, EC 1.2.1.-). Catalysed by dihydrolipoyl dehydrogenase: glr3029.
  Indole <=> L-Tryptophan. L-Serine + Indole <=> L-Tryptophan + H2O (R00674, EC 4.2.1.20). Catalysed by tryptophan synthase alpha chain: trpA; tryptophan synthase beta chain: trpB.
  Urea <=> Urea-1-carboxylate. ATP + Urea + HCO3- <=> ADP + Orthophosphate + Urea-1-carboxylate (R00774, EC 6.3.4.6). Catalysed by urea/guanidine carboxylase: ORF_ID:gll0958 (gll0958).
  Urea-1-carboxylate <=> CO2. Urea-1-carboxylate + H2O <=> 2 CO2 + 2 Ammonia (R00005, EC 3.5.1.54). Catalysed by allophanate hydrolase: ORF_ID:glr0961 (glr0961).
  L-Arginine <=> Agmatine. L-Arginine <=> Agmatine + CO2 (R00566, EC 4.1.1.19). Catalysed by arginine decarboxylase: gll4070.
  Agmatine <=> Putrescine. Agmatine + H2O <=> Putrescine + Urea (R01157, EC 3.5.3.11). Catalysed by agmatinase: ORF_ID:gll3725 (gll3725).
  Agmatine <=> N-Carbamoylputrescine. Agmatine + H2O <=> N-Carbamoylputrescine + Ammonia (R01416, EC 3.5.3.12). Catalysed by agmatine deiminase: ORF_ID:glr1681 (glr1681).
  Isocitrate <=> 2-Oxoglutarate. Isocitrate + NAD+ <=> 2-Oxoglutarate + CO2 + NADH + H+ (R00709, EC 1.1.1.41). Catalysed by isocitrate dehydrogenase (NAD+): icd (gll3088).
  Isocitrate <=> Oxalosuccinate. Isocitrate + NADP+ <=> Oxalosuccinate + NADPH + H+ (R01899, EC 1.1.1.42). Catalysed by isocitrate dehydrogenase: ORF_ID:gll3998 (gll3998).
  Oxalosuccinate <=> 2-Oxoglutarate. Oxalosuccinate <=> 2-Oxoglutarate + CO2 (R00268, EC 1.1.1.42). Catalysed by isocitrate dehydrogenase: ORF_ID:gll3998.
  D-Glucose 1-phosphate <=> alpha-D-Glucose 6-phosphate (R00959, EC 5.4.2.2). Catalysed by phosphoglucomutase: gll3983.
  alpha-D-Glucose 6-phosphate <=> beta-D-Glucose 6-phosphate (R02739, EC 5.3.1.9). Catalysed by glucose-6-phosphate isomerase: gll1692.
  beta-D-Glucose 6-phosphate <=> D-Glucono-1,5-lactone 6-phosphate. beta-D-Glucose 6-phosphate + NADP+ <=> D-Glucono-1,5-lactone 6-phosphate + NADPH + H+ (R02736, EC 1.1.1.363, 1.1.1.49). Catalysed by glucose-6-phosphate 1-dehydrogenase: zwf (gll1170), zwf (glr3178).
  D-Glucono-1,5-lactone 6-phosphate <=> 6-Phospho-D-gluconate. D-Glucono-1,5-lactone 6-phosphate + H2O <=> 6-Phospho-D-gluconate (R02035, EC 3.1.1.31). Catalysed by 6-phosphogluconolactonase: glr3180.
  6-Phospho-D-gluconate <=> D-Ribulose 5-phosphate. 6-Phospho-D-gluconate + NADP+ <=> D-Ribulose 5-phosphate + CO2 + NADPH + H+ (R01528, EC 1.1.1.44). Catalysed by 6-phosphogluconate dehydrogenase: gll1117.
  6-Phospho-D-gluconate <=> D-Ribulose 5-phosphate. 6-Phospho-D-gluconate + NAD+ <=> D-Ribulose 5-phosphate + CO2 + NADH + H+ (R10221, EC 1.1.1.343). Catalysed by 6-phosphogluconate dehydrogenase: gll1117.
  beta-D-Glucose 6-phosphate <=> D-Glucono-1,5-lactone 6-phosphate. beta-D-Glucose 6-phosphate + NAD+ <=> D-Glucono-1,5-lactone 6-phosphate + NADH + H+ (R10907, EC 1.1.1.363). Catalysed by glucose-6-phosphate 1-dehydrogenase: zwf.
  alpha-D-Glucose 6-phosphate <=> beta-D-Fructose 6-phosphate (R02740, EC 5.3.1.9). Catalysed by glucose-6-phosphate isomerase: gll1692.
  alpha-D-Glucose 6-phosphate <=> D-Fructose 6-phosphate (R13199, EC 5.3.1.9). Catalysed by glucose-6-phosphate isomerase: gll1692.
  D-Glucose 1-phosphate <=> D-Glucose 6-phosphate (R08639, EC 5.4.2.2). Catalysed by phosphoglucomutase: gll3983.
  D-Glucose 6-phosphate <=> D-Glucose. ATP + D-Glucose <=> ADP + D-Glucose 6-phosphate (R00299, EC 2.7.1.2). Catalysed by glucokinase: gll1169; glucokinase: gll3630.
  D-Gluconic acid <=> 6-Phospho-D-gluconate. ATP + D-Gluconic acid <=> ADP + 6-Phospho-D-gluconate (R01737, EC 2.7.1.12). Catalysed by gluconokinase: ORF_ID:gll2818 (gll2818).
  D-Glucose 6-phosphate <=> D-Fructose 6-phosphate (R00771, EC 5.3.1.9). Catalysed by glucose-6-phosphate isomerase: gll1692.
  1D-myo-Inositol 3-phosphate <=> myo-Inositol. 1D-myo-Inositol 3-phosphate + H2O <=> myo-Inositol + Orthophosphate (R01187, EC 3.1.3.25). Catalysed by myo-inositol-1(or 4)-monophosphatase: glr1322.
  Starch <=> D-Glucose 1-phosphate. Starch + Orthophosphate <=> Amylose + D-Glucose 1-phosphate (R02111, EC 2.4.1.1). Catalysed by glycogen phosphorylase: gll0694, ORF_ID:gll3878 (gll3878), glr0687, glr0998; 4-alpha-glucanotransferase: gll3316.
  Starch <=> Maltose + Dextrin. Starch <=> Dextrin + Maltose (R02112, EC 3.2.1.133). Catalysed by cyclomaltodextrinase / maltogenic alpha-amylase / neopullulanase: glr3646.
  Maltodextrin <=> Maltose. Maltodextrin + H2O <=> Maltose (R11262, EC 3.2.1.133). Catalysed by cyclomaltodextrinase / maltogenic alpha-amylase / neopullulanase: glr3646.
  L-Homoserine <=> O-Succinyl-L-homoserine. Succinyl-CoA + L-Homoserine <=> CoA + O-Succinyl-L-homoserine (R01777, EC 2.3.1.46). Catalysed by homoserine O-acetyltransferase/O-succinyltransferase: gll2500.
  Succinate <=> Fumarate. Quinone + Succinate <=> Hydroquinone + Fumarate (R02164, EC 1.3.5.1). Catalysed by succinate dehydrogenase flavoprotein subunit: glr2988; succinate dehydrogenase iron-sulfur subunit: glr2944; succinate dehydrogenase cytochrome b subunit: glr2945.
  L-Threonine <=> Glycine. L-Threonine <=> Glycine + Acetaldehyde (R00751, EC 4.1.2.48). Catalysed by threonine aldolase: glr2478.
  gamma-Carotene <=> Chlorobactene. gamma-Carotene + 2 Acceptor <=> Chlorobactene + 2 Reduced acceptor (R07541, EC 1.3.99.39). Catalysed by carotenoid phi-ring synthase / carotenoid chi-ring synthase: ORF_ID:gll1923 (gll1923).
  (3R,2'S)-Myxol 2'-alpha-L-fucoside <=> (3S,2'S)-4-Ketomyxol 2'-alpha-L-fucoside. (3R,2'S)-Myxol 2'-alpha-L-fucoside + 2 Reduced acceptor + 2 Oxygen <=> (3S,2'S)-4-Ketomyxol 2'-alpha-L-fucoside + 2 Acceptor + 3 H2O (R07557, EC 1.14.99.64). Catalysed by beta-carotene/zeaxanthin 4-ketolase: crtO.
  Geranyl diphosphate <=> all-trans-Nonaprenyl diphosphate. Geranyl diphosphate + 7 Isopentenyl diphosphate <=> all-trans-Nonaprenyl diphosphate + 7 Diphosphate (R09250, EC 2.5.1.84). Catalysed by all-trans-nonaprenyl-diphosphate synthase: sds.
  beta-Carotene <=> Echinenone (R12179). Catalysed by beta-carotene ketolase (CrtO type): crtO (gll0394).
  Links 3'-Hydroxyechinenone and Phoenicoxanthin. 3'-Hydroxyechinenone + 2 Reduced acceptor + 2 Oxygen <=> Phoenicoxanthin + 2 Acceptor + 3 H2O (R07566, EC 1.14.99.64). Catalysed by beta-carotene/zeaxanthin 4-ketolase: crtO.
  Adonixanthin <=> Astaxanthin. Adonixanthin + 2 Reduced acceptor + 2 Oxygen <=> Astaxanthin + 2 Acceptor + 3 H2O (R07573, EC 1.14.99.64). Catalysed by beta-carotene/zeaxanthin 4-ketolase: crtO.
  3-Hydroxyechinenone <=> Phoenicoxanthin. 3-Hydroxyechinenone + 2 Reduced acceptor + 2 Oxygen <=> Phoenicoxanthin + 2 Acceptor + 3 H2O (R07567, EC 1.14.99.63). Catalysed by beta-carotene/zeaxanthin 4-ketolase: crtO.
  Echinenone <=> Canthaxanthin (R12180). Catalysed by beta-carotene ketolase (CrtO type): crtO.
  Zeaxanthin <=> Adonixanthin. Zeaxanthin + 2 Reduced acceptor + 2 Oxygen <=> Adonixanthin + 2 Acceptor + 3 H2O (R07571, EC 1.14.99.64). Catalysed by beta-carotene/zeaxanthin 4-ketolase: crtO.
  Links beta-Cryptoxanthin and 3'-Hydroxyechinenone. beta-Cryptoxanthin + 2 Reduced acceptor + 2 Oxygen <=> 3'-Hydroxyechinenone + 2 Acceptor + 3 H2O (R07564, EC 1.14.99.63). Catalysed by beta-carotene/zeaxanthin 4-ketolase: crtO.
  beta-Cryptoxanthin <=> 3-Hydroxyechinenone. beta-Cryptoxanthin + 2 Reduced acceptor + 2 Oxygen <=> 3-Hydroxyechinenone + 2 Acceptor + 3 H2O (R07565, EC 1.14.99.64). Catalysed by beta-carotene/zeaxanthin 4-ketolase: crtO.
  Penicillin <=> 6-Aminopenicillanate. Penicillin + H2O <=> Carboxylate + 6-Aminopenicillanate (R02170, EC 3.5.1.11). Catalysed by penicillin G amidase: ORF_ID:glr1988 (glr1988).
  Penicillin <=> Penicilloic acid. Penicillin + H2O <=> Penicilloic acid (R06363, EC 3.5.2.6). Catalysed by beta-lactamase class A: ORF_ID:gll0595 (gll0595), ORF_ID:glr2387 (glr2387).
  Fe-coproporphyrin III <=> Coproporphyrin III. Fe-coproporphyrin III + 2 H+ <=> Coproporphyrin III + Fe2+ (R11329, EC 4.99.1.9). Catalysed by protoporphyrin/coproporphyrin ferrochelatase: hemH.
  Aminofructose 6-phosphate <=> Iminoerythrose 4-phosphate. Aminofructose 6-phosphate + D-Ribose 5-phosphate <=> Iminoerythrose 4-phosphate + Sedoheptulose 7-phosphate (R06590, EC 2.2.1.1). Catalysed by transketolase: glr2297.
  AMP <=> ADP. ATP + AMP <=> 2 ADP (R00127, EC 2.7.4.3). Catalysed by adenylate kinase: gll1392.
  IMP <=> 1-(5'-Phosphoribosyl)-5-formamido-4-imidazolecarboxamide. IMP + H2O <=> 1-(5'-Phosphoribosyl)-5-formamido-4-imidazolecarboxamide (R01127, EC 3.5.4.10). Catalysed by phosphoribosylaminoimidazolecarboxamide formyltransferase / IMP cyclohydrolase: purH (glr0559).
  IMP <=> Xanthosine 5'-phosphate. IMP + NAD+ + H2O <=> Xanthosine 5'-phosphate + NADH + H+ (R01130, EC 1.1.1.205). Catalysed by IMP dehydrogenase: glr1603.
  Xanthosine 5'-phosphate <=> Xanthine. Xanthosine 5'-phosphate + Diphosphate <=> Xanthine + 5-Phospho-alpha-D-ribose 1-diphosphate (R02142, EC 2.4.2.8). Catalysed by hypoxanthine phosphoribosyltransferase: glr2790.
  Xanthosine 5'-phosphate <=> Xanthosine. Xanthosine 5'-phosphate + H2O <=> Xanthosine + Orthophosphate (R02719, EC 3.1.3.5). Catalysed by 5'/3'-nucleotidase: gll0444.
  L-Asparagine <=> L-Aspartate. L-Asparagine + H2O <=> L-Aspartate + Ammonia (R00485, EC 3.5.1.1). Catalysed by L-asparaginase: ORF_ID:gll2939 (gll2939); L-asparaginase / beta-aspartyl-peptidase: glr0035.
  Sulfate <=> Adenylyl sulfate. ATP + Sulfate <=> Diphosphate + Adenylyl sulfate (R00529, EC 2.7.7.4). Catalysed by sulfate adenylyltransferase: glr1084.
  (S)-Lactate <=> Pyruvate. (S)-Lactate + NAD+ <=> Pyruvate + NADH + H+ (R00703, EC 1.1.1.27). Catalysed by L-lactate dehydrogenase: gll3324.
  Ethanol <=> Acetaldehyde. Ethanol + NAD+ <=> Acetaldehyde + NADH + H+ (R00754, EC 1.1.1.1). Catalysed by S-(hydroxymethyl)glutathione dehydrogenase / alcohol dehydrogenase: glr4425.
  5-Phosphoribosylamine <=> 5-Phospho-alpha-D-ribose 1-diphosphate. 5-Phosphoribosylamine + Diphosphate + L-Glutamate <=> L-Glutamine + 5-Phospho-alpha-D-ribose 1-diphosphate + H2O (R01072, EC 2.4.2.14). Catalysed by amidophosphoribosyltransferase: purF (glr2114).
  L-Leucine <=> 4-Methyl-2-oxopentanoate. L-Leucine + 2-Oxoglutarate <=> 4-Methyl-2-oxopentanoate + L-Glutamate (R01090, EC 2.6.1.42). Catalysed by branched-chain amino acid aminotransferase: gll1225, ilvE.
  beta-D-Glucose <=> beta-D-Glucose 6-phosphate. ATP + beta-D-Glucose <=> ADP + beta-D-Glucose 6-phosphate (R01600, EC 2.7.1.2). Catalysed by glucokinase: gll1169; glucokinase: gll3630.
  Apo-[acyl-carrier protein] <=> Acyl-carrier protein. CoA + Apo-[acyl-carrier protein] <=> Adenosine 3',5'-bisphosphate + Acyl-carrier protein (R01625, EC 2.7.8.7). Catalysed by holo-[acyl-carrier protein] synthase: glr4008.
  alpha-D-Glucose <=> alpha-D-Glucose 6-phosphate. ATP + alpha-D-Glucose <=> ADP + alpha-D-Glucose 6-phosphate (R01786, EC 2.7.1.2). Catalysed by glucokinase: gll1169; glucokinase: gll3630.
  N-Acetylornithine <=> N-Acetyl-L-glutamate 5-semialdehyde. N-Acetylornithine + 2-Oxoglutarate <=> N-Acetyl-L-glutamate 5-semialdehyde + L-Glutamate (R02283, EC 2.6.1.11). Catalysed by acetylornithine/N-succinyldiaminopimelate aminotransferase: argD (glr0547).
  Bilirubin <=> Biliverdin. Bilirubin + NAD+ <=> Biliverdin + NADH + H+ (R02391, EC 1.3.1.24). Catalysed by biliverdin reductase: bvdR (glr0850).
  Bilirubin <=> Biliverdin. Bilirubin + NADP+ <=> Biliverdin + NADPH + H+ (R02393, EC 1.3.1.24). Catalysed by biliverdin reductase: bvdR.
  Prunasin <=> Mandelonitrile. Prunasin + H2O <=> Mandelonitrile + D-Glucose (R02558, EC 3.2.1.21). Catalysed by beta-glucosidase: ORF_ID:gll0417.
  Prunasin <=> Amygdalin. Prunasin + D-Glucose <=> Amygdalin + H2O (R02985, EC 3.2.1.21). Catalysed by beta-glucosidase: ORF_ID:gll0417.
  5-Phosphoribosylamine <=> 5'-Phosphoribosylglycinamide. ATP + 5-Phosphoribosylamine + Glycine <=> ADP + Orthophosphate + 5'-Phosphoribosylglycinamide (R04144, EC 6.3.4.13). Catalysed by phosphoribosylamine---glycine ligase: purD (glr2779).
  5'-Phosphoribosylglycinamide <=> 5'-Phosphoribosyl-N-formylglycinamide. 10-Formyltetrahydrofolate + 5'-Phosphoribosylglycinamide <=> Tetrahydrofolate + 5'-Phosphoribosyl-N-formylglycinamide (R04325, EC 2.1.2.2). Catalysed by phosphoribosylglycinamide formyltransferase 1: purN (glr1401).
  5'-Phosphoribosyl-N-formylglycinamide <=> 2-(Formamido)-N1-(5'-phosphoribosyl)acetamidine. ATP + 5'-Phosphoribosyl-N-formylglycinamide + L-Glutamine + H2O <=> ADP + Orthophosphate + 2-(Formamido)-N1-(5'-phosphoribosyl)acetamidine + L-Glutamate (R04463, EC 6.3.5.3). Catalysed by phosphoribosylformylglycinamidine synthase subunit PurS: ORF_ID:gsl0442 (gsl0442); phosphoribosylformylglycinamidine synthase subunit PurQ / glutaminase: purQ; phosphoribosylformylglycinamidine synthase subunit PurL: purL (glr2113).
  2-(Formamido)-N1-(5'-phosphoribosyl)acetamidine <=> Aminoimidazole ribotide. ATP + 2-(Formamido)-N1-(5'-phosphoribosyl)acetamidine <=> ADP + Orthophosphate + Aminoimidazole ribotide (R04208, EC 6.3.3.1). Catalysed by phosphoribosylformylglycinamidine cyclo-ligase: purM (gll0720).
  Aminoimidazole ribotide <=> 5-Carboxyamino-1-(5-phospho-D-ribosyl)imidazole. ATP + Aminoimidazole ribotide + HCO3- <=> ADP + Orthophosphate + 5-Carboxyamino-1-(5-phospho-D-ribosyl)imidazole (R07404, EC 6.3.4.18). Catalysed by 5-(carboxyamino)imidazole ribonucleotide synthase: purK (gll1252).
  5-Carboxyamino-1-(5-phospho-D-ribosyl)imidazole <=> 1-(5-Phospho-D-ribosyl)-5-amino-4-imidazolecarboxylate (R07405, EC 5.4.99.18). Catalysed by 5-(carboxyamino)imidazole ribonucleotide mutase: purE (gll1251).
  1-(5-Phospho-D-ribosyl)-5-amino-4-imidazolecarboxylate <=> 1-(5'-Phosphoribosyl)-5-amino-4-(N-succinocarboxamide)-imidazole. ATP + 1-(5-Phospho-D-ribosyl)-5-amino-4-imidazolecarboxylate + L-Aspartate <=> ADP + Orthophosphate + 1-(5'-Phosphoribosyl)-5-amino-4-(N-succinocarboxamide)-imidazole (R04591, EC 6.3.2.6). Catalysed by phosphoribosylaminoimidazole-succinocarboxamide synthase: purC (glr1916).
  1-(5'-Phosphoribosyl)-5-amino-4-(N-succinocarboxamide)-imidazole <=> 1-(5'-Phosphoribosyl)-5-amino-4-imidazolecarboxamide. 1-(5'-Phosphoribosyl)-5-amino-4-(N-succinocarboxamide)-imidazole <=> Fumarate + 1-(5'-Phosphoribosyl)-5-amino-4-imidazolecarboxamide (R04559, EC 4.3.2.2). Catalysed by adenylosuccinate lyase: purB (glr0043).
  1-(5'-Phosphoribosyl)-5-amino-4-imidazolecarboxamide <=> 1-(5'-Phosphoribosyl)-5-formamido-4-imidazolecarboxamide. 10-Formyltetrahydrofolate + 1-(5'-Phosphoribosyl)-5-amino-4-imidazolecarboxamide <=> Tetrahydrofolate + 1-(5'-Phosphoribosyl)-5-formamido-4-imidazolecarboxamide (R04560, EC 2.1.2.3). Catalysed by phosphoribosylaminoimidazolecarboxamide formyltransferase / IMP cyclohydrolase: purH.
  Chlorophyllide <=> Protochlorophyllide. Chlorophyllide + NADP+ <=> Protochlorophyllide + NADPH + H+ (R03845, EC 1.3.1.33). Catalysed by protochlorophyllide reductase: por (glr2486).
  Chlorophyllide <=> Protochlorophyllide. Chlorophyllide + Oxidized ferredoxin + 2 ADP + 2 Orthophosphate <=> Protochlorophyllide + Reduced ferredoxin + 2 ATP + 2 H2O (R06282, EC 1.3.7.7). Catalysed by light-independent protochlorophyllide reductase subunit L: chlL (gll2370); light-independent protochlorophyllide reductase subunit N: chlN (gll2369); light-independent protochlorophyllide reductase subunit B: chlB (glr0215).
  Chlorophyllide <=> Chlorophyll a. Chlorophyllide + Phytyl diphosphate <=> Chlorophyll a + Diphosphate (R06284, EC 2.5.1.62). Catalysed by chlorophyll/bacteriochlorophyll a synthase: chlG (glr1809).
  Chlorophyllide b <=> Chlorophyll b. Chlorophyllide b + Phytyl diphosphate <=> Chlorophyll b + Diphosphate (R09067, EC 2.5.1.62). Catalysed by chlorophyll/bacteriochlorophyll a synthase: chlG.
  Bacteriochlorophyllide a <=> Geranylgeranyl bacteriochlorophyllide a. Geranylgeranyl diphosphate + Bacteriochlorophyllide a <=> Geranylgeranyl bacteriochlorophyllide a + Diphosphate (R11514, EC 2.5.1.133). Catalysed by chlorophyll/bacteriochlorophyll a synthase: chlG.
  Divinyl chlorophyllide a <=> Divinylprotochlorophyllide. Divinyl chlorophyllide a + NADP+ <=> Divinylprotochlorophyllide + NADPH + H+ (R06286, EC 1.3.1.33). Catalysed by protochlorophyllide reductase: por.
  Diplopterol <=> Squalene. Squalene + H2O <=> Diplopterol (R07323, EC 4.2.1.129). Catalysed by squalene-hopene/tetraprenyl-beta-curcumene cyclase: shc (glr4057).
  Bacteriochlorophyll a <=> Geranylgeranyl bacteriochlorophyllide a. Bacteriochlorophyll a + 3 NADP+ <=> Geranylgeranyl bacteriochlorophyllide a + 3 NADPH + 3 H+ (R11226, EC 1.3.1.111). Catalysed by geranylgeranyl diphosphate/geranylgeranyl-bacteriochlorophyllide a reductase: chlP.
  D-Fructose <=> D-Fructose 6-phosphate. ATP + D-Fructose <=> ADP + D-Fructose 6-phosphate (R00760, EC 2.7.1.4). Catalysed by fructokinase: gll0502.
  Sucrose 6'-phosphate <=> Sucrose. Sucrose 6'-phosphate + H2O <=> Sucrose + Orthophosphate (R00805, EC 3.1.3.24). Catalysed by sucrose-6-phosphatase: ORF_ID:gll3839 (gll3839).
  Sucrose <=> D-Fructose. Sucrose + H2O <=> D-Fructose + D-Glucose (R00801, EC 3.2.1.20). Catalysed by alpha-glucosidase: gll0197, glr1535.
  Sucrose <=> UDP-glucose. UDP-glucose + D-Fructose <=> UDP + Sucrose (R00806, EC 2.4.1.13). Catalysed by sucrose synthase: spsA (gll3607).
  (S)-3-Methyl-2-oxopentanoic acid + Enzyme N6-(lipoyl)lysine <=> [Dihydrolipoyllysine-residue (2-methylpropanoyl)transferase] S-(2-methylbutanoyl)dihydrolipoyllysine + CO2 (R04225, EC 1.2.4.4). Catalysed by 2-oxoisovalerate dehydrogenase E1 component: ORF_ID:gll1094 (gll1094).
  Prephytoene diphosphate <=> all-trans-Phytoene + Diphosphate (R07270, EC 2.5.1.32). Catalysed by 15-cis-phytoene synthase: pys.
  Enzyme N6-(dihydrolipoyl)lysine + NAD+ <=> Enzyme N6-(lipoyl)lysine + NADH + H+ (R07618, EC 1.8.1.4). Catalysed by dihydrolipoyl dehydrogenase: glr3029.

[Other genes on the map]
  ORF_ID:gll0800 (gll0800): fatty acid/phospholipid synthesis protein PlsX homolog [K03621; EC 2.3.1.274]
  ORF_ID:glr1682 (glr1682): probable hydratase [K12251; EC 3.5.1.53]

The pathway described above: Biosynthesis of secondary metabolites - Gloeobacter violaceus
KEGG pathway gvi01110

[Modules complete in this genome]
  Lysine biosynthesis, DAP aminotransferase pathway, aspartate => lysine (M00527)
  Valine/isoleucine biosynthesis, pyruvate => valine / 2-oxobutanoate => isoleucine (M00019)
  Cysteine biosynthesis, serine => cysteine (M00021)
  Tryptophan biosynthesis, chorismate => tryptophan (M00023)
  Histidine biosynthesis, PRPP => histidine (M00026)
  Threonine biosynthesis, aspartate => homoserine => threonine (M00018)
  Heme biosynthesis, plants and bacteria, glutamate => heme (M00121)
  Lycopene biosynthesis, geranylgeranyl-PP => lycopene (M00097)
  Leucine biosynthesis, 2-oxoisovalerate => 2-oxoisocaproate (M00432)
  dTDP-L-Rha biosynthesis, Glc-1P => dTDP-L-Rha (M00793)
  Ornithine-ammonia cycle (M00978)

[Related pathways]
  Glycolysis / Gluconeogenesis; Citrate cycle (TCA cycle); Pentose phosphate pathway; Ascorbate and aldarate metabolism; Steroid biosynthesis; Ubiquinone and other terpenoid-quinone biosynthesis; Arginine biosynthesis; Purine metabolism; Alanine, aspartate and glutamate metabolism; Glycine, serine and threonine metabolism; Monobactam biosynthesis; Cysteine and methionine metabolism; Valine, leucine and isoleucine degradation; Valine, leucine and isoleucine biosynthesis; Lysine biosynthesis; Penicillin and cephalosporin biosynthesis; Carbapenem biosynthesis; Histidine metabolism; Tryptophan metabolism; Phenylalanine, tyrosine and tryptophan biosynthesis; Novobiocin biosynthesis; Cyanoamino acid metabolism; Starch and sucrose metabolism; Streptomycin biosynthesis; Polyketide sugar unit biosynthesis; Acarbose and validamycin biosynthesis; Glycerophospholipid metabolism; Glyoxylate and dicarboxylate metabolism; Butanoate metabolism; Riboflavin metabolism; Pantothenate and CoA biosynthesis; Porphyrin metabolism; Terpenoid backbone biosynthesis; Carotenoid biosynthesis; Sesquiterpenoid and triterpenoid biosynthesis; Biosynthesis of various plant secondary metabolites
